# Metabolic pathways - Pseudomonas putida F1 (part 3 of 10)
KEGG pathway ppf01100
Organism: Pseudomonas putida F1 (Prokaryotes > Bacteria > other Gammaproteobacteria > Pseudomonas)
The steps and any description are KEGG's general ones. This genome's genes are matched to them by orthology.

Gluconeogenesis, oxaloacetate => fructose-6P (module M00003, complete in this genome):
1. Oxaloacetate <=> Phosphoenolpyruvate. ATP + Oxaloacetate <=> ADP + Phosphoenolpyruvate + CO2 (R00341, EC 4.1.1.49). Catalysed by phosphoenolpyruvate carboxykinase (ATP): Pput_0268.
2. Phosphoenolpyruvate <=> 2-Phospho-D-glycerate. 2-Phospho-D-glycerate <=> Phosphoenolpyruvate + H2O (R00658, EC 4.2.1.11). Catalysed by enolase 1/2/3: Pput_1850, Pput_4165.
3. 2-Phospho-D-glycerate <=> 3-Phospho-D-glycerate (R01518, EC 5.4.2.12). Catalysed by 2,3-bisphosphoglycerate-independent phosphoglycerate mutase: Pput_4929.
4. 3-Phospho-D-glycerate <=> 3-Phospho-D-glyceroyl phosphate. ATP + 3-Phospho-D-glycerate <=> ADP + 3-Phospho-D-glyceroyl phosphate (R01512, EC 2.7.2.3). Catalysed by phosphoglycerate kinase: Pput_4836.
5. 3-Phospho-D-glyceroyl phosphate <=> D-Glyceraldehyde 3-phosphate. D-Glyceraldehyde 3-phosphate + Orthophosphate + NAD+ <=> 3-Phospho-D-glyceroyl phosphate + NADH + H+ (R01061, EC 1.2.1.12). Catalysed by glyceraldehyde 3-phosphate dehydrogenase (phosphorylating): Pput_1047, Pput_3593.
6. D-Glyceraldehyde 3-phosphate <=> Glycerone phosphate (R01015, EC 5.3.1.1). Catalysed by triosephosphate isomerase (TIM): Pput_4581.
7. Glycerone phosphate + D-Glyceraldehyde 3-phosphate <=> D-Fructose 1,6-bisphosphate. D-Fructose 1,6-bisphosphate <=> Glycerone phosphate + D-Glyceraldehyde 3-phosphate (R01068, EC 4.1.2.13). Catalysed by fructose-bisphosphate aldolase, class II: Pput_4833.
8. D-Fructose 1,6-bisphosphate <=> D-Fructose 6-phosphate. D-Fructose 1,6-bisphosphate + H2O <=> D-Fructose 6-phosphate + Orthophosphate (R00762, EC 3.1.3.11). Catalysed by fructose-1,6-bisphosphatase I: Pput_4914.

Benzoate degradation, benzoate => catechol / methylbenzoate => methylcatechol (module M00551, complete in this genome):
1. Benzoate <=> (1R,6S)-1,6-Dihydroxycyclohexa-2,4-diene-1-carboxylate. Benzoate + NADH + H+ + Oxygen <=> (1R,6S)-1,6-Dihydroxycyclohexa-2,4-diene-1-carboxylate + NAD+ (R05621, EC 1.14.12.10). Catalysed by benzoate/toluate 1,2-dioxygenase subunit alpha: Pput_2554; benzoate/toluate 1,2-dioxygenase subunit beta: Pput_2553; benzoate/toluate 1,2-dioxygenase reductase component: Pput_2552.
2. (1R,6S)-1,6-Dihydroxycyclohexa-2,4-diene-1-carboxylate <=> Catechol. (1R,6S)-1,6-Dihydroxycyclohexa-2,4-diene-1-carboxylate + NAD+ <=> Catechol + NADH + CO2 + H+ (R00813, EC 1.3.1.25). Catalysed by dihydroxycyclohexadiene carboxylate dehydrogenase: Pput_2551.
3. New starting compound: Toluate <=> cis-1,2-Dihydroxy-4-methylcyclohexa-3,5-diene-1-carboxylate. Toluate + Oxygen + NADH + H+ <=> cis-1,2-Dihydroxy-4-methylcyclohexa-3,5-diene-1-carboxylate + NAD+ (R05290, EC 1.14.12.-). Catalysed by benzoate/toluate 1,2-dioxygenase subunit alpha: Pput_2554; benzoate/toluate 1,2-dioxygenase subunit beta: Pput_2553; benzoate/toluate 1,2-dioxygenase reductase component: Pput_2552.
4. cis-1,2-Dihydroxy-4-methylcyclohexa-3,5-diene-1-carboxylate <=> 4-Methylcatechol. cis-1,2-Dihydroxy-4-methylcyclohexa-3,5-diene-1-carboxylate + NAD+ <=> 4-Methylcatechol + CO2 + NADH + H+ (R05292, EC 1.3.1.67). Catalysed by dihydroxycyclohexadiene carboxylate dehydrogenase: Pput_2551.
5. New starting compound: o-Toluate <=> 1,2-Dihydroxy-6-methylcyclohexa-3,5-dienecarboxylate. o-Toluate + Oxygen + NADH + H+ <=> 1,2-Dihydroxy-6-methylcyclohexa-3,5-dienecarboxylate + NAD+ (R05428, EC 1.14.12.-). Catalysed by benzoate/toluate 1,2-dioxygenase subunit alpha: Pput_2554; benzoate/toluate 1,2-dioxygenase subunit beta: Pput_2553; benzoate/toluate 1,2-dioxygenase reductase component: Pput_2552.
6. 1,2-Dihydroxy-6-methylcyclohexa-3,5-dienecarboxylate <=> 2,3-Dihydroxytoluene. 1,2-Dihydroxy-6-methylcyclohexa-3,5-dienecarboxylate + NAD+ <=> 2,3-Dihydroxytoluene + NADH + CO2 + H+ (R05314, EC 1.3.1.68). Catalysed by dihydroxycyclohexadiene carboxylate dehydrogenase: Pput_2551.
7. New starting compound: m-Methylbenzoate <=> 1,6-Dihydroxy-5-methylcyclohexa-2,4-dienecarboxylate. m-Methylbenzoate + NADH + Oxygen + H+ <=> 1,6-Dihydroxy-5-methylcyclohexa-2,4-dienecarboxylate + NAD+ (R05665, EC 1.14.12.-). Catalysed by benzoate/toluate 1,2-dioxygenase subunit alpha: Pput_2554; benzoate/toluate 1,2-dioxygenase subunit beta: Pput_2553; benzoate/toluate 1,2-dioxygenase reductase component: Pput_2552.
8. 1,6-Dihydroxy-5-methylcyclohexa-2,4-dienecarboxylate <=> 2,3-Dihydroxytoluene. 1,6-Dihydroxy-5-methylcyclohexa-2,4-dienecarboxylate + NAD+ <=> 2,3-Dihydroxytoluene + CO2 + NADH + H+ (R05309, EC 1.3.1.-). Catalysed by dihydroxycyclohexadiene carboxylate dehydrogenase: Pput_2551.

Siroheme biosynthesis, glutamyl-tRNA => siroheme (module M00846, complete in this genome):
1. L-Glutamyl-tRNA(Glu) <=> (S)-4-Amino-5-oxopentanoate. Reaction R04109 (Pput_0760), as in step 2 of module M00121.
2. (S)-4-Amino-5-oxopentanoate <=> 5-Aminolevulinate. Reaction R02272 (Pput_4660), as in step 3 of module M00121.
3. 5-Aminolevulinate <=> Porphobilinogen. Reaction R00036 (Pput_2778), as in step 4 of module M00121.
4. Porphobilinogen <=> Hydroxymethylbilane. Reaction R00084 (Pput_0208), as in step 5 of module M00121.
5. Hydroxymethylbilane <=> Uroporphyrinogen III. Reaction R03165 (Pput_0209), as in step 6 of module M00121.
6. Uroporphyrinogen III <=> Precorrin 2. 2 S-Adenosyl-L-methionine + Uroporphyrinogen III <=> 2 S-Adenosyl-L-homocysteine + Precorrin 2 (R03194, EC 2.1.1.107). Catalysed by uroporphyrin-III C-methyltransferase / precorrin-2 dehydrogenase / sirohydrochlorin ferrochelatase: Pput_1834; uroporphyrin-III C-methyltransferase: Pput_3650; uroporphyrin-III C-methyltransferase: Pput_0210.
7. Precorrin 2 <=> Sirohydrochlorin. Precorrin 2 + NAD+ <=> Sirohydrochlorin + NADH + H+ (R03947, EC 1.3.1.76). Catalysed by uroporphyrin-III C-methyltransferase / precorrin-2 dehydrogenase / sirohydrochlorin ferrochelatase: Pput_1834.
8. Sirohydrochlorin <=> Siroheme. Siroheme + 2 H+ <=> Fe2+ + Sirohydrochlorin (R02864, EC 4.99.1.4). Catalysed by uroporphyrin-III C-methyltransferase / precorrin-2 dehydrogenase / sirohydrochlorin ferrochelatase: Pput_1834.

PreQ1 biosynthesis, GTP => 7-Aminomethyl-7-deazaguanine (module M00988, complete in this genome):
1. GTP <=> Formamidopyrimidine nucleoside triphosphate. GTP + H2O <=> Formamidopyrimidine nucleoside triphosphate (R00428, EC 3.5.4.16). Catalysed by GTP cyclohydrolase IA: Pput_3207, Pput_3888; GTP cyclohydrolase IB: Pput_2420.
2. Formamidopyrimidine nucleoside triphosphate <=> 2,5-Diaminopyrimidine nucleoside triphosphate. Formamidopyrimidine nucleoside triphosphate + H2O <=> 2,5-Diaminopyrimidine nucleoside triphosphate + Formate (R05046, EC 3.5.4.16). Catalysed by GTP cyclohydrolase IA: Pput_3207, Pput_3888; GTP cyclohydrolase IB: Pput_2420.
3. 2,5-Diaminopyrimidine nucleoside triphosphate <=> 2,5-Diamino-6-(5'-triphosphoryl-3',4'-trihydroxy-2'-oxopentyl)-amino-4-oxopyrimidine (R05048, EC 3.5.4.16). Catalysed by GTP cyclohydrolase IA: Pput_3207, Pput_3888; GTP cyclohydrolase IB: Pput_2420.
4. 2,5-Diamino-6-(5'-triphosphoryl-3',4'-trihydroxy-2'-oxopentyl)-amino-4-oxopyrimidine <=> 7,8-Dihydroneopterin 3'-triphosphate. 7,8-Dihydroneopterin 3'-triphosphate + H2O <=> 2,5-Diamino-6-(5'-triphosphoryl-3',4'-trihydroxy-2'-oxopentyl)-amino-4-oxopyrimidine (R04639, EC 3.5.4.16). Catalysed by GTP cyclohydrolase IA: Pput_3207, Pput_3888; GTP cyclohydrolase IB: Pput_2420.
5. 7,8-Dihydroneopterin 3'-triphosphate <=> 6-Carboxy-5,6,7,8-tetrahydropterin. 7,8-Dihydroneopterin 3'-triphosphate + H2O <=> 6-Carboxy-5,6,7,8-tetrahydropterin + Acetaldehyde + Triphosphate (R09959, EC 4.1.2.50). Catalysed by 6-pyruvoyltetrahydropterin/6-carboxytetrahydropterin synthase: Pput_3428.
6. 6-Carboxy-5,6,7,8-tetrahydropterin <=> 7-Carboxy-7-carbaguanine. 6-Carboxy-5,6,7,8-tetrahydropterin <=> 7-Carboxy-7-carbaguanine + Ammonia (R10002, EC 4.3.99.3). Catalysed by 7-carboxy-7-deazaguanine synthase: Pput_1254.
7. 7-Carboxy-7-carbaguanine <=> 7-Cyano-7-carbaguanine. 2 ATP + Ammonia + 7-Carboxy-7-carbaguanine <=> 2 AMP + 2 Diphosphate + 7-Cyano-7-carbaguanine (R09978, EC 6.3.4.20). Catalysed by 7-cyano-7-deazaguanine synthase: Pput_1255.
8. 7-Cyano-7-carbaguanine <=> 7-Aminomethyl-7-carbaguanine. 7-Aminomethyl-7-carbaguanine + 2 NADP+ <=> 7-Cyano-7-carbaguanine + 2 NADPH + 2 H+ (R07605, EC 1.7.1.13). Catalysed by 7-cyano-7-deazaguanine reductase: Pput_3582.

Shikimate pathway, phosphoenolpyruvate + erythrose-4P => chorismate (module M00022, complete in this genome):
1. Phosphoenolpyruvate + D-Erythrose 4-phosphate <=> 2-Dehydro-3-deoxy-D-arabino-heptonate 7-phosphate. Phosphoenolpyruvate + D-Erythrose 4-phosphate + H2O <=> 2-Dehydro-3-deoxy-D-arabino-heptonate 7-phosphate + Orthophosphate (R01826, EC 2.5.1.54). Catalysed by 3-deoxy-7-phosphoheptulonate synthase: Pput_2644, Pput_3446, Pput_3849.
2. 2-Dehydro-3-deoxy-D-arabino-heptonate 7-phosphate <=> 3-Dehydroquinate. 2-Dehydro-3-deoxy-D-arabino-heptonate 7-phosphate <=> 3-Dehydroquinate + Orthophosphate (R03083, EC 4.2.3.4). Catalysed by 3-dehydroquinate synthase: Pput_4951.
3. 3-Dehydroquinate <=> 3-Dehydroshikimate. 3-Dehydroquinate <=> 3-Dehydroshikimate + H2O (R03084, EC 4.2.1.10). Catalysed by 3-dehydroquinate dehydratase II: Pput_0599, Pput_2690, Pput_3288.
4. 3-Dehydroshikimate <=> Shikimate. Shikimate + NADP+ <=> 3-Dehydroshikimate + NADPH + H+ (R02413, EC 1.1.1.25). Catalysed by shikimate dehydrogenase: Pput_0090, Pput_2691.
5. Shikimate <=> Shikimate 3-phosphate. ATP + Shikimate <=> ADP + Shikimate 3-phosphate (R02412, EC 2.7.1.71). Catalysed by shikimate kinase: Pput_4952.
6. Shikimate 3-phosphate <=> 5-O-(1-Carboxyvinyl)-3-phosphoshikimate. Phosphoenolpyruvate + Shikimate 3-phosphate <=> Orthophosphate + 5-O-(1-Carboxyvinyl)-3-phosphoshikimate (R03460, EC 2.5.1.19). Catalysed by cyclohexadieny/prephenate dehydrogenase / 3-phosphoshikimate 1-carboxyvinyltransferase: Pput_3944.
7. 5-O-(1-Carboxyvinyl)-3-phosphoshikimate <=> Chorismate. 5-O-(1-Carboxyvinyl)-3-phosphoshikimate <=> Chorismate + Orthophosphate (R01714, EC 4.2.3.5). Catalysed by chorismate synthase: Pput_3880.

Pyridoxal phosphate biosynthesis, erythrose-4P => pyridoxal-P (module M00124, complete in this genome):
1. D-Erythrose 4-phosphate <=> 4-Phospho-D-erythronate. D-Erythrose 4-phosphate + NAD+ + H2O <=> 4-Phospho-D-erythronate + NADH + H+ (R01825, EC 1.2.1.72). Catalysed by D-erythrose 4-phosphate dehydrogenase: Pput_4837.
2. 4-Phospho-D-erythronate <=> 2-Oxo-3-hydroxy-4-phosphobutanoate. 4-Phospho-D-erythronate + NAD+ <=> 2-Oxo-3-hydroxy-4-phosphobutanoate + NADH + H+ (R04210, EC 1.1.1.290). Catalysed by erythronate-4-phosphate dehydrogenase: Pput_3624.
3. 2-Oxo-3-hydroxy-4-phosphobutanoate <=> O-Phospho-4-hydroxy-L-threonine. O-Phospho-4-hydroxy-L-threonine + 2-Oxoglutarate <=> 2-Oxo-3-hydroxy-4-phosphobutanoate + L-Glutamate (R05085, EC 2.6.1.52). Catalysed by phosphoserine aminotransferase: Pput_3946.
4. O-Phospho-4-hydroxy-L-threonine <=> 2-Amino-3-oxo-4-phosphonooxybutyrate. O-Phospho-4-hydroxy-L-threonine + NAD+ <=> 2-Amino-3-oxo-4-phosphonooxybutyrate + NADH + H+ (R05681, EC 1.1.1.262). Catalysed by 4-hydroxythreonine-4-phosphate dehydrogenase: Pput_0436.
5. 2-Amino-3-oxo-4-phosphonooxybutyrate <=> 3-Amino-2-oxopropyl phosphate. 2-Amino-3-oxo-4-phosphonooxybutyrate <=> 3-Amino-2-oxopropyl phosphate + CO2 (R07406, EC 1.1.1.262). Catalysed by 4-hydroxythreonine-4-phosphate dehydrogenase: Pput_0436.
6. 3-Amino-2-oxopropyl phosphate <=> Pyridoxine phosphate. 3-Amino-2-oxopropyl phosphate + 1-Deoxy-D-xylulose 5-phosphate <=> Pyridoxine phosphate + Orthophosphate + 2 H2O (R05838, EC 2.6.99.2). Catalysed by pyridoxine 5-phosphate synthase: Pput_4285.
7. Pyridoxine phosphate <=> Pyridoxal phosphate. Pyridoxine phosphate + Oxygen <=> Hydrogen peroxide + Pyridoxal phosphate (R00278, EC 1.4.3.5). Catalysed by pyridoxamine 5'-phosphate oxidase: Pput_1165.

Betaine degradation, bacteria, betaine => pyruvate (module M00975, complete in this genome):
1. Betaine <=> N,N-Dimethylglycine. Betaine + NADH + H+ + Oxygen <=> N,N-Dimethylglycine + NAD+ + Formaldehyde + H2O (R13016, EC 1.14.13.251). Catalysed by glycine betaine monooxygenase A: Pput_0336; glycine betaine monooxygenase B: Pput_0337.
2. N,N-Dimethylglycine <=> Sarcosine. N,N-Dimethylglycine + 2 Oxidized ferredoxin + H2O <=> Sarcosine + Formaldehyde + 2 Reduced ferredoxin + 2 H+ (R13028, EC 1.5.7.3). Catalysed by N,N-dimethylglycine/sarcosine dehydrogenase: Pput_0331; N,N-dimethylglycine/sarcosine dehydrogenase ferredoxin subunit: Pput_0332; N,N-dimethylglycine/sarcosine catabolism electron transfer flavoprotein subunit alpha: Pput_0333; N,N-dimethylglycine/sarcosine catabolism electron transfer flavoprotein subunit beta: Pput_0334.
3. Sarcosine <=> Glycine. Sarcosine + H2O + Oxygen <=> Glycine + Formaldehyde + Hydrogen peroxide (R00610, EC 1.5.3.1). Catalysed by sarcosine oxidase, subunit alpha: Pput_0347; sarcosine oxidase, subunit beta: Pput_0345; sarcosine oxidase, subunit delta: Pput_0346; sarcosine oxidase, subunit gamma: Pput_0348. Alternatively: Sarcosine + Tetrahydrofolate + Oxygen <=> Glycine + 5,10-Methylenetetrahydrofolate + Hydrogen peroxide (R12967, EC 1.5.3.24). Catalysed by sarcosine oxidase, subunit alpha: Pput_0347; sarcosine oxidase, subunit beta: Pput_0345; sarcosine oxidase, subunit delta: Pput_0346; sarcosine oxidase, subunit gamma: Pput_0348. Alternatively: Sarcosine + 2 Oxidized ferredoxin + H2O <=> Glycine + Formaldehyde + 2 Reduced ferredoxin + 2 H+ (R13029, EC 1.5.7.3). Catalysed by N,N-dimethylglycine/sarcosine dehydrogenase: Pput_0331; N,N-dimethylglycine/sarcosine dehydrogenase ferredoxin subunit: Pput_0332; N,N-dimethylglycine/sarcosine catabolism electron transfer flavoprotein subunit alpha: Pput_0333; N,N-dimethylglycine/sarcosine catabolism electron transfer flavoprotein subunit beta: Pput_0334.
4. Glycine <=> L-Serine. 5,10-Methylenetetrahydrofolate + Glycine + H2O <=> Tetrahydrofolate + L-Serine (R00945, EC 2.1.2.1). Catalysed by glycine hydroxymethyltransferase: Pput_0344, Pput_0702.
5. L-Serine <=> Pyruvate. L-Serine <=> Pyruvate + Ammonia (R00220, EC 4.3.1.17, 4.3.1.19). Catalysed by L-serine dehydratase: Pput_0317, Pput_1024, Pput_2570; threonine dehydratase: Pput_2318, Pput_2525, Pput_5056; L-serine/L-threonine ammonia-lyase: Pput_2762.

UDP-MurNAc biosynthesis, Fru-6P => UDP-MurNAc (module M00995, complete in this genome):
1. D-Fructose 6-phosphate <=> D-Glucosamine 6-phosphate. L-Glutamine + D-Fructose 6-phosphate <=> L-Glutamate + D-Glucosamine 6-phosphate (R00768, EC 2.6.1.16). Catalysed by glutamine---fructose-6-phosphate transaminase (isomerizing): Pput_5291.
2. D-Glucosamine 6-phosphate <=> alpha-D-Glucosamine 1-phosphate. alpha-D-Glucosamine 1-phosphate <=> D-Glucosamine 6-phosphate (R02060, EC 5.4.2.10). Catalysed by phosphoglucosamine mutase: Pput_4582.
3. alpha-D-Glucosamine 1-phosphate <=> N-Acetyl-alpha-D-glucosamine 1-phosphate. Acetyl-CoA + alpha-D-Glucosamine 1-phosphate <=> CoA + N-Acetyl-alpha-D-glucosamine 1-phosphate (R05332, EC 2.3.1.157). Catalysed by bifunctional UDP-N-acetylglucosamine pyrophosphorylase / glucosamine-1-phosphate N-acetyltransferase: Pput_5293.
4. N-Acetyl-alpha-D-glucosamine 1-phosphate <=> UDP-N-acetyl-alpha-D-glucosamine. UTP + N-Acetyl-alpha-D-glucosamine 1-phosphate <=> Diphosphate + UDP-N-acetyl-alpha-D-glucosamine (R00416, EC 2.7.7.23). Catalysed by bifunctional UDP-N-acetylglucosamine pyrophosphorylase / glucosamine-1-phosphate N-acetyltransferase: Pput_5293.
5. UDP-N-acetyl-alpha-D-glucosamine <=> UDP-N-acetyl-3-(1-carboxyvinyl)-D-glucosamine. Phosphoenolpyruvate + UDP-N-acetyl-alpha-D-glucosamine <=> UDP-N-acetyl-3-(1-carboxyvinyl)-D-glucosamine + Orthophosphate (R00660, EC 2.5.1.7). Catalysed by UDP-N-acetylglucosamine 1-carboxyvinyltransferase: Pput_1003.
6. UDP-N-acetyl-3-(1-carboxyvinyl)-D-glucosamine <=> UDP-N-acetylmuramate. UDP-N-acetylmuramate + NAD+ <=> UDP-N-acetyl-3-(1-carboxyvinyl)-D-glucosamine + NADH + H+ (R03191, EC 1.3.1.98). Catalysed by UDP-N-acetylmuramate dehydrogenase: Pput_3810. Alternatively: UDP-N-acetylmuramate + NADP+ <=> UDP-N-acetyl-3-(1-carboxyvinyl)-D-glucosamine + NADPH + H+ (R03192, EC 1.3.1.98). Catalysed by UDP-N-acetylmuramate dehydrogenase: Pput_3810.

Tryptophan biosynthesis, chorismate => tryptophan (module M00023, complete in this genome):
1. Chorismate <=> Anthranilate. Chorismate + Ammonia <=> Anthranilate + Pyruvate + H2O (R00985, EC 4.1.3.27). Catalysed by anthranilate synthase component I: Pput_0451; anthranilate synthase component II: Pput_0453. Alternatively: Chorismate + L-Glutamine <=> Anthranilate + Pyruvate + L-Glutamate (R00986, EC 4.1.3.27). Catalysed by anthranilate synthase component I: Pput_0451; anthranilate synthase component II: Pput_0453.
2. Anthranilate <=> N-(5-Phospho-D-ribosyl)anthranilate. N-(5-Phospho-D-ribosyl)anthranilate + Diphosphate <=> Anthranilate + 5-Phospho-alpha-D-ribose 1-diphosphate (R01073, EC 2.4.2.18). Catalysed by anthranilate phosphoribosyltransferase: Pput_0454.
3. N-(5-Phospho-D-ribosyl)anthranilate <=> 1-(2-Carboxyphenylamino)-1-deoxy-D-ribulose 5-phosphate (R03509, EC 5.3.1.24). Catalysed by phosphoribosylanthranilate isomerase: Pput_3766.
4. 1-(2-Carboxyphenylamino)-1-deoxy-D-ribulose 5-phosphate <=> Indoleglycerol phosphate. 1-(2-Carboxyphenylamino)-1-deoxy-D-ribulose 5-phosphate <=> Indoleglycerol phosphate + CO2 + H2O (R03508, EC 4.1.1.48). Catalysed by indole-3-glycerol phosphate synthase: Pput_0455.
5. Indoleglycerol phosphate <=> L-Tryptophan. L-Serine + Indoleglycerol phosphate <=> L-Tryptophan + D-Glyceraldehyde 3-phosphate + H2O (R02722, EC 4.2.1.20). Catalysed by tryptophan synthase alpha chain: Pput_0097; tryptophan synthase beta chain: Pput_0098.

Ornithine biosynthesis, glutamate => ornithine (module M00028, complete in this genome):
1. L-Glutamate <=> N-Acetyl-L-glutamate. Acetyl-CoA + L-Glutamate <=> CoA + N-Acetyl-L-glutamate (R00259, EC 2.3.1.1). Catalysed by glutamate N-acetyltransferase / amino-acid N-acetyltransferase: Pput_4378; amino-acid N-acetyltransferase: Pput_5092.
2. N-Acetyl-L-glutamate <=> N-Acetyl-L-glutamate 5-phosphate. ATP + N-Acetyl-L-glutamate <=> ADP + N-Acetyl-L-glutamate 5-phosphate (R02649, EC 2.7.2.8). Catalysed by acetylglutamate kinase: Pput_5198.
3. N-Acetyl-L-glutamate 5-phosphate <=> N-Acetyl-L-glutamate 5-semialdehyde. N-Acetyl-L-glutamate 5-semialdehyde + Orthophosphate + NADP+ <=> N-Acetyl-L-glutamate 5-phosphate + NADPH + H+ (R03443, EC 1.2.1.38). Catalysed by N-acetyl-gamma-glutamyl-phosphate reductase: Pput_0465, Pput_2100.
4. N-Acetyl-L-glutamate 5-semialdehyde <=> N-Acetylornithine. N-Acetylornithine + 2-Oxoglutarate <=> N-Acetyl-L-glutamate 5-semialdehyde + L-Glutamate (R02283, EC 2.6.1.11). Catalysed by acetylornithine/N-succinyldiaminopimelate aminotransferase: Pput_0398.
5. N-Acetylornithine <=> L-Ornithine. N-Acetylornithine + H2O <=> Acetate + L-Ornithine (R00669, EC 3.5.1.16). Catalysed by acetylornithine deacetylase: Pput_2203, Pput_5093. Alternatively: N-Acetylornithine + L-Glutamate <=> L-Ornithine + N-Acetyl-L-glutamate (R02282, EC 2.3.1.35). Catalysed by glutamate N-acetyltransferase / amino-acid N-acetyltransferase: Pput_4378.

Pyrimidine degradation, uracil => beta-alanine, thymine => 3-aminoisobutanoate (module M00046, complete in this genome):
1. Uracil <=> 5,6-Dihydrouracil. 5,6-Dihydrouracil + NAD+ <=> Uracil + NADH + H+ (R00977, EC 1.3.1.1). Catalysed by dihydropyrimidine dehydrogenase (NAD+) subunit PreT: Pput_1801; dihydropyrimidine dehydrogenase (NAD+) subunit PreA: Pput_1800.
2. 5,6-Dihydrouracil <=> 3-Ureidopropionate. 5,6-Dihydrouracil + H2O <=> 3-Ureidopropionate (R02269, EC 3.5.2.2). Catalysed by dihydropyrimidinase: Pput_1802.
3. 3-Ureidopropionate <=> beta-Alanine. 3-Ureidopropionate + H2O <=> beta-Alanine + CO2 + Ammonia (R00905, EC 3.5.1.6). Catalysed by beta-ureidopropionase / N-carbamoyl-L-amino-acid hydrolase: Pput_0654, Pput_1804.
4. New starting compound: Thymine <=> (R)-5,6-Dihydrothymine. (R)-5,6-Dihydrothymine + NAD+ <=> Thymine + NADH + H+ (R11026, EC 1.3.1.1). Catalysed by dihydropyrimidine dehydrogenase (NAD+) subunit PreT: Pput_1801; dihydropyrimidine dehydrogenase (NAD+) subunit PreA: Pput_1800.
5. (R)-5,6-Dihydrothymine <=> (R)-3-Ureidoisobutyrate. (R)-5,6-Dihydrothymine + H2O <=> (R)-3-Ureidoisobutyrate (R03055, EC 3.5.2.2). Catalysed by dihydropyrimidinase: Pput_1802.
6. (R)-3-Ureidoisobutyrate <=> (R)-3-Amino-2-methylpropanoate. (R)-3-Ureidoisobutyrate + H2O <=> (R)-3-Amino-2-methylpropanoate + CO2 + Ammonia (R04666, EC 3.5.1.6). Catalysed by beta-ureidopropionase / N-carbamoyl-L-amino-acid hydrolase: Pput_0654, Pput_1804.

Glyoxylate cycle (module M00012, complete in this genome):
1. Acetyl-CoA + Oxaloacetate <=> Citrate. Reaction R00351 (Pput_1660, Pput_3435), as in step 1 of module M00009.
2. Citrate <=> cis-Aconitate. Reaction R01325 (Pput_3627, Pput_3431), as in step 2 of module M00009.
3. cis-Aconitate <=> Isocitrate. Reaction R01900 (Pput_3627, Pput_3431), as in step 2 of module M00009.
4. Isocitrate <=> Glyoxylate. Isocitrate <=> Succinate + Glyoxylate (R00479, EC 4.1.3.1). Catalysed by isocitrate/methylisocitrate lyase: Pput_1748.
5. Acetyl-CoA + Glyoxylate <=> (S)-Malate. (S)-Malate + CoA <=> Acetyl-CoA + H2O + Glyoxylate (R00472, EC 2.3.3.9). Catalysed by malate synthase: Pput_0382.
6. (S)-Malate <=> Oxaloacetate. Reaction R00342 (Pput_0687), as in step 10 of module M00009.

Nicotinate degradation, nicotinate => fumarate (module M00622, complete in this genome):
1. Nicotinate <=> 6-Hydroxynicotinate. Nicotinate + H2O + 2 Ferricytochrome <=> 6-Hydroxynicotinate + 2 Ferrocytochrome + 2 H+ (R09473, EC 1.17.2.1). Catalysed by nicotinate dehydrogenase subunit A: Pput_1890; nicotinate dehydrogenase subunit B: Pput_1889.
2. 6-Hydroxynicotinate <=> 2,5-Dihydroxypyridine. 6-Hydroxynicotinate + NADH + Oxygen + H+ <=> 2,5-Dihydroxypyridine + NAD+ + CO2 + H2O (R08764, EC 1.14.13.114). Catalysed by 6-hydroxynicotinate 3-monooxygenase: Pput_1893.
3. 2,5-Dihydroxypyridine <=> N-Formylmaleamic acid. 2,5-Dihydroxypyridine + Oxygen <=> N-Formylmaleamic acid (R09125, EC 1.13.11.9). Catalysed by 2,5-dihydroxypyridine 5,6-dioxygenase: Pput_1892.
4. N-Formylmaleamic acid <=> Maleamate. N-Formylmaleamic acid + H2O <=> Maleamate + Formate (R09126, EC 3.5.1.106). Catalysed by N-formylmaleamate deformylase: Pput_1894.
5. Maleamate <=> Maleic acid. Maleic acid + Ammonia <=> Maleamate + H2O (R03540, EC 3.5.1.107). Catalysed by maleamate amidohydrolase: Pput_1896.
6. Maleic acid <=> Fumarate (R01087, EC 5.2.1.1). Catalysed by maleate isomerase: Pput_1895.

Pyrimidine deoxyribonucleotide biosynthesis, UDP => dTTP (module M00938, complete in this genome):
1. UDP <=> dUDP. Reaction R02018 (Pput_1210, Pput_1209), as in step 7 of module M00053.
2. dUDP <=> dUTP. Reaction R02331 (Pput_0879), as in step 8 of module M00053.
3. dUTP <=> dUMP. dUTP + H2O <=> dUMP + Diphosphate (R02100, EC 3.6.1.23). Catalysed by dUTP diphosphatase: Pput_5196.
4. dUMP <=> dTMP. dUMP + 5,10-Methylenetetrahydrofolate <=> Dihydrofolate + dTMP (R02101, EC 2.1.1.45). Catalysed by thymidylate synthase: Pput_5043, Pput_5048.
5. dTMP <=> dTDP. ATP + dTMP <=> ADP + dTDP (R02094, EC 2.7.4.9). Catalysed by dTMP kinase: Pput_3795.
6. dTDP <=> dTTP. ATP + dTDP <=> ADP + dTTP (R02093, EC 2.7.4.6). Catalysed by nucleoside-diphosphate kinase: Pput_0879.

Adenine ribonucleotide degradation, AMP => Urate (module M00958, complete in this genome):
1. AMP <=> IMP. Reaction R00181. No gene is listed for this step.
2. IMP <=> Inosine. IMP + H2O <=> Inosine + Orthophosphate (R01126, EC 3.1.3.5, 3.1.3.-). Catalysed by 5'-nucleotidase: Pput_3189, Pput_4307; 5'/3'-nucleotidase: Pput_4157; GMP/IMP 5'-nucleotidase: Pput_0274.
3. From the substrate of step 1: AMP <=> Adenosine. AMP + H2O <=> Adenosine + Orthophosphate (R00183, EC 3.1.3.5). Catalysed by 5'-nucleotidase: Pput_3189, Pput_4307; 5'/3'-nucleotidase: Pput_4157.
4. Adenosine <=> Inosine. Adenosine + H2O <=> Inosine + Ammonia (R01560, EC 3.5.4.4). Catalysed by purine-nucleoside/S-methyl-5'-thioadenosine phosphorylase / adenosine deaminase: Pput_0664.
5. Inosine <=> Hypoxanthine. Inosine + Orthophosphate <=> Hypoxanthine + alpha-D-Ribose 1-phosphate (R01863, EC 2.4.2.1). Catalysed by purine-nucleoside/S-methyl-5'-thioadenosine phosphorylase / adenosine deaminase: Pput_0664; purine/pyrimidine-nucleoside phosphorylase: Pput_1620.
6. Hypoxanthine <=> Xanthine. Hypoxanthine + NAD+ + H2O <=> Xanthine + NADH + H+ (R01768, EC 1.17.1.4). Catalysed by xanthine dehydrogenase YagR molybdenum-binding subunit: Pput_2433; xanthine dehydrogenase YagS FAD-binding subunit: Pput_2434; xanthine dehydrogenase small subunit: Pput_1590; xanthine dehydrogenase large subunit: Pput_1589; xanthine dehydrogenase YagT iron-sulfur-binding subunit: Pput_2435.
7. Xanthine <=> Urate. Xanthine + NAD+ + H2O <=> Urate + NADH + H+ (R02103, EC 1.17.1.4). Catalysed by xanthine dehydrogenase YagR molybdenum-binding subunit: Pput_2433; xanthine dehydrogenase YagS FAD-binding subunit: Pput_2434; xanthine dehydrogenase small subunit: Pput_1590; xanthine dehydrogenase large subunit: Pput_1589; xanthine dehydrogenase YagT iron-sulfur-binding subunit: Pput_2435.

Guanine ribonucleotide biosynthesis, IMP => GDP,GTP (module M00050, complete in this genome):
1. IMP <=> Xanthosine 5'-phosphate. IMP + NAD+ + H2O <=> Xanthosine 5'-phosphate + NADH + H+ (R01130, EC 1.1.1.205). Catalysed by IMP dehydrogenase: Pput_1071.
2. Xanthosine 5'-phosphate <=> GMP. ATP + Xanthosine 5'-phosphate + Ammonia <=> AMP + Diphosphate + GMP (R01230, EC 6.3.5.2). Catalysed by GMP synthase (glutamine-hydrolysing): Pput_1072. Alternatively: ATP + Xanthosine 5'-phosphate + L-Glutamine + H2O <=> AMP + Diphosphate + GMP + L-Glutamate (R01231, EC 6.3.5.2). Catalysed by GMP synthase (glutamine-hydrolysing): Pput_1072.
3. GMP <=> GDP. ATP + GMP <=> ADP + GDP (R00332, EC 2.7.4.8). Catalysed by guanylate kinase: Pput_5204.
4. GDP <=> GTP. ATP + GDP <=> ADP + GTP (R00330, EC 2.7.4.6). Catalysed by nucleoside-diphosphate kinase: Pput_0879.

Pyrimidine ribonucleotide biosynthesis, UMP => UDP/UTP,CDP/CTP (module M00052, complete in this genome):
1. UMP <=> UDP. ATP + UMP <=> ADP + UDP (R00158, EC 2.7.4.22). Catalysed by uridylate kinase: Pput_4184.
2. UDP <=> UTP. ATP + UDP <=> ADP + UTP (R00156, EC 2.7.4.6). Catalysed by nucleoside-diphosphate kinase: Pput_0879.
3. UTP <=> CTP. ATP + UTP + Ammonia <=> ADP + Orthophosphate + CTP (R00571, EC 6.3.4.2). Catalysed by CTP synthase: Pput_4167. Alternatively: ATP + UTP + L-Glutamine + H2O <=> ADP + Orthophosphate + CTP + L-Glutamate (R00573, EC 6.3.4.2). Catalysed by CTP synthase: Pput_4167.
4. CTP <=> CDP. ATP + CDP <=> ADP + CTP (R00570, EC 2.7.4.6). Catalysed by nucleoside-diphosphate kinase: Pput_0879.

Tyrosine degradation, tyrosine => homogentisate (module M00044, complete in this genome):
1. L-Tyrosine <=> 3-(4-Hydroxyphenyl)pyruvate. L-Tyrosine + 2-Oxoglutarate <=> 3-(4-Hydroxyphenyl)pyruvate + L-Glutamate (R00734, EC 2.6.1.57, 2.6.1.9). Catalysed by histidinol-phosphate aminotransferase: Pput_1006; aromatic-amino-acid transaminase: Pput_2182, Pput_3787.
2. 3-(4-Hydroxyphenyl)pyruvate <=> Homogentisate. 3-(4-Hydroxyphenyl)pyruvate + Oxygen <=> Homogentisate + CO2 (R02521, EC 1.13.11.27). Catalysed by 4-hydroxyphenylpyruvate dioxygenase: Pput_2329.
3. Homogentisate <=> 4-Maleylacetoacetate. Homogentisate + Oxygen <=> 4-Maleylacetoacetate (R02519, EC 1.13.11.5). Catalysed by homogentisate 1,2-dioxygenase: Pput_4481.
4. 4-Maleylacetoacetate <=> 4-Fumarylacetoacetate (R03181, EC 5.2.1.2). Catalysed by maleylacetoacetate isomerase: Pput_4479.
5. 4-Fumarylacetoacetate <=> Acetoacetate + Fumarate. Acetoacetate + Fumarate <=> 4-Fumarylacetoacetate + H2O (R01364, EC 3.7.1.2). Catalysed by fumarylacetoacetase: Pput_4480.

Histidine degradation, histidine => N-formiminoglutamate => glutamate (module M00045, complete in this genome):
1. L-Histidine <=> Urocanate. L-Histidine <=> Urocanate + Ammonia (R01168, EC 4.3.1.3). Catalysed by histidine ammonia-lyase: Pput_4906.
2. Urocanate <=> 4-Imidazolone-5-propanoate. 4-Imidazolone-5-propanoate <=> Urocanate + H2O (R02914, EC 4.2.1.49). Catalysed by urocanate hydratase: Pput_4907.
3. 4-Imidazolone-5-propanoate <=> N-Formimino-L-glutamate. 4-Imidazolone-5-propanoate + H2O <=> N-Formimino-L-glutamate (R02288, EC 3.5.2.7). Catalysed by imidazolonepropionase: Pput_4904.
4. N-Formimino-L-glutamate <=> N-Formyl-L-glutamate. N-Formimino-L-glutamate + H2O <=> N-Formyl-L-glutamate + Ammonia (R02286, EC 3.5.3.13). Catalysed by formimidoylglutamate deiminase: Pput_4910.
5. N-Formyl-L-glutamate <=> L-Glutamate. N-Formyl-L-glutamate + H2O <=> Formate + L-Glutamate (R00525, EC 3.5.1.68). Catalysed by N-formylglutamate deformylase: Pput_4903.

NAD biosynthesis, aspartate => quinolinate => NAD (module M00115, complete in this genome):
1. L-Aspartate <=> Iminoaspartate. L-Aspartate + Oxygen <=> Iminoaspartate + Hydrogen peroxide (R00481, EC 1.4.3.16). Catalysed by L-aspartate oxidase: Pput_4295.
2. Iminoaspartate <=> Quinolinate. Quinolinate + 2 H2O + Orthophosphate <=> Iminoaspartate + Glycerone phosphate (R04292, EC 2.5.1.72). Catalysed by quinolinate synthase: Pput_1260.
3. Quinolinate <=> Nicotinate D-ribonucleotide. Nicotinate D-ribonucleotide + Diphosphate + CO2 <=> Quinolinate + 5-Phospho-alpha-D-ribose 1-diphosphate (R03348, EC 2.4.2.19). Catalysed by nicotinate-nucleotide pyrophosphorylase (carboxylating): Pput_0810.
4. Nicotinate D-ribonucleotide <=> Deamino-NAD+. ATP + Nicotinate D-ribonucleotide <=> Diphosphate + Deamino-NAD+ (R03005, EC 2.7.7.18). Catalysed by nicotinate-nucleotide adenylyltransferase: Pput_4685.
5. Deamino-NAD+ <=> NAD+. ATP + Deamino-NAD+ + Ammonia <=> AMP + Diphosphate + NAD+ (R00189, EC 6.3.1.5). Catalysed by NAD+ synthase: Pput_4747.
